De Novo Triacylglycerol Biosynthesis TG(i-22:0/i-15:0/i-13:0) (SMP0042207, PW043111)

Organism: Homo sapiens
Category: Metabolic

Summary:
A triglyceride (TG, triacylglycerol, TAG, or triacylglyceride) is an ester derived from glycerol and three fatty acids. Triglycerides are the main constituents of body fat in humans and other animals, as well as vegetable fat. They are also present in the blood to enable the bidirectional transference of adipose fat and blood glucose from the liver, and are a major component of human skin oils. (Wikipedia) De novo biosynthesis of triglycerides is also known as the phosphatidic acid pathway, and it is mainly associated with the liver and adipose tissue. All membrane-localized enzymes are coloured dark green in the image. First, dihydroxyacetone phosphate (or glycerone phosphate) from glycolysis is used by the cytosolic enzyme glycerol-3-phosphate dehydrogenase [NAD(+)] to synthesize sn-glycerol 3-phosphate. Second, the mitochondrial outer membrane enzyme glycerol-3-phosphate acyltransferase esterifies an acyl-group to the sn-1 position of sn-glycerol 3-phosphate to form 1-acyl-sn-glycerol 3-phosphate (lysophosphatidic acid or LPA). The next three steps are localized to the endoplasmic reticulum membrane. The enzyme 1-acyl-sn-glycerol-3-phosphate acyltransferase converts LPA into phosphatidic acid (1,2-diacyl-sn-glycerol 3-phosphate) by esterifying an acyl-group to the sn-2 position of the glycerol backbone. Next, magnesium-dependent phosphatidate phosphatase catalyzes the conversion of phosphatidic acid into diacylglycerol. Last, the enzyme diacylglycerol O-acyltransferase synthesizes triacylglycerol from diacylglycerol and a fatty acyl-CoA.

Steps:
1. NADH + Dihydroxyacetone phosphate + Hydrogen Ion => NAD + Glycerol 3-phosphate; catalysed by Glycerol-3-phosphate dehydrogenase [NAD(+)], cytoplasmic (GPD1)
2. Isodocosanoyl-CoA + Glycerol 3-phosphate => Coenzyme A + LPA(i-22:0/0:0); catalysed by Glycerol-3-phosphate acyltransferase 1, mitochondrial (GPAM)
3. Isopentadecanoyl-CoA + LPA(i-22:0/0:0) => Coenzyme A + PA(i-22:0/i-15:0); catalysed by 1-acyl-sn-glycerol-3-phosphate acyltransferase alpha (AGPAT1)
4. Water + PA(i-22:0/i-15:0) => Phosphate + DG(i-22:0/i-15:0/0:0); catalysed by Phosphatidate phosphatase LPIN1 (LPIN1)
5. Isotridecanoyl-CoA + DG(i-22:0/i-15:0/0:0) => Coenzyme A + TG(i-22:0/i-15:0/i-13:0); catalysed by Diacylglycerol O-acyltransferase 1 (DGAT1)

Linked pathways:
Glycolysis via Dihydroxyacetone phosphate

Proteins:
Glycerol-3-phosphate acyltransferase 1, mitochondrial (GPAM, Q9HCL2); Glycerol-3-phosphate dehydrogenase [NAD(+)], cytoplasmic (GPD1, P21695); 1-acyl-sn-glycerol-3-phosphate acyltransferase alpha (AGPAT1, Q99943); Diacylglycerol O-acyltransferase 1 (DGAT1, O75907); Phosphatidate phosphatase LPIN1 (LPIN1, Q14693)

Metabolites:
Coenzyme A; DG(i-22:0/i-15:0/0:0); Dihydroxyacetone phosphate; Glycerol 3-phosphate; Hydrogen Ion; Isodocosanoyl-CoA; Isopentadecanoyl-CoA; Isotridecanoyl-CoA; LPA(i-22:0/0:0); NAD; NADH; PA(i-22:0/i-15:0); Phosphate; TG(i-22:0/i-15:0/i-13:0); Water

References:
PMID 18238778, PMID 21873652, PMID 16214399, PMID 8944226, PMID 24549054, PMID 7772607, PMID 14702039, PMID 17974005